blankName (saracardoso/Metabolic_Models): Nucleotide metabolism
Organism: Homo sapiens
118 reactions and 159 genes.

- dUDP + H2O -> dUMP + H+ + Pi in the cytosol. MAR03965 (EC 3.6.1.23), encoded by DUT. Rhea 64973, 64972; MetaNetX MNXR101932.
- ADP + dUDP <-> ATP + dUMP in the cytosol. MAR03968 (EC 2.7.4.9), encoded by DTYMK. Rhea 30658, 30655; KEGG R02098; MetaNetX MNXR105160.
- ATP + H2O -> AMP + H+ + PPi in the mitochondria. MAR03966 (EC 3.6.1.19), encoded by ITPA. Rhea 14246, 14245; KEGG R00087.
- CDP + GDP <-> CMP + GTP in the cytosol. MAR03967 (EC 2.7.4.14), encoded by CMPK1. MetaNetX MNXR97056.
- ADP + H2O -> AMP + H+ + Pi in the extracellular. MAR03999 (EC 3.6.1.5), encoded by ENTPD1 or ENTPD3 or ENTPD8. PMID 11278936. Rhea 61437, 61436; KEGG R00122; MetaNetX MNXR96129. Closed in the default model.
- ADP + CDP <-> ATP + CMP in the cytosol. MAR04024 (EC 2.7.4.14, 2.7.4.25), encoded by CMPK1. PMID 10462544, 11912132, 132087, 7581800, 8867780. Rhea 11603, 11600; KEGG R00512; MetaNetX MNXR97047.
- ADP + CDP <-> ATP + CMP in the mitochondria. MAR04026 (EC 2.7.4.14), encoded by CMPK2. PMID 10462544, 11912132, 132087, 7581800, 8867780. Rhea 11603, 11600; KEGG R00512; MetaNetX MNXR97047.
- ATP + thymidine -> ADP + dTMP + H+ in the cytosol. MAR04054 (EC 2.7.1.21), encoded by TK1. PMID 1063125, 14519855, 3457791. Rhea 19130, 19129; KEGG R01567; MetaNetX MNXR104885.
- H2O + UTP -> H+ + Pi + UDP in the extracellular. MAR04061 (EC 3.6.1.39, 3.6.1.5), encoded by ENTPD1 or ENTPD3 or ENTPD8. PMID 15652174, 16752921, 17095758. Rhea 64901, 64900; KEGG R00159; MetaNetX MNXR101933.
- adenosine + ATP -> ADP + AMP + H+ in the mitochondria. MAR04083, encoded by ADK or DCK. Rhea 20825, 20824; KEGG R00185; MetaNetX MNXR95456.
- GTP + H2O -> GDP + H+ + Pi in the extracellular. MAR04136 (EC 3.6.5.1, 3.6.5.2, 3.6.5.3, 3.6.5.4, 3.6.5.5, 3.6.5.6), encoded by ENTPD2 or DNM2 or DNM1L or EEF1A2 or DNM1 or ENTPD1 or EFL1 or EEF1A1 or GFM2 or EEF2 or ENTPD3 or GFM1 or CANT1 or TUFM or ENTPD5 or ENTPD8 or ENTPD4 or ENTPD6 or DNM3. PMID 15652174, 16752921, 17095758. Rhea 19670, 19669; KEGG R00335; MetaNetX MNXR102043.
- ATP + cytidine -> ADP + CMP + H+ in the cytosol. MAR04180 (EC 2.7.1.48), encoded by UCK1 or UCK2 or UCKL1. PMID 132087, 64250. Rhea 24675, 24674; KEGG R00513; MetaNetX MNXR97041. Closed in the default model.
- ATP + H+ + sulfate -> adenylyl sulfate + PPi in the cytosol. MAR04185 (EC 2.7.7.4), encoded by PAPSS1 or PAPSS2. PMID 10679223. KEGG R00529; MetaNetX MNXR104240. Closed in the default model.
- adenylyl sulfate + ATP -> ADP + H+ + PAPS in the cytosol. MAR04186 (EC 2.7.1.25), encoded by PAPSS1 or PAPSS2. PMID 10679223, 11931637. KEGG R00509; MetaNetX MNXR95159. Closed in the default model.
- H2O + IDP -> H+ + IMP + Pi in the extracellular. MAR04342 (EC 3.6.1.5, 3.6.1.6), encoded by ENTPD2 or ENTPD1 or ENTPD3 or CANT1 or ENTPD5 or ENTPD8 or ENTPD4 or ENTPD6. PMID 15652174, 16752921, 17095758. Rhea 35208, 35207; KEGG R00961; MetaNetX MNXR100807. Closed in the default model.
- 5,6-Dihydrouracil + NAD+ <-> H+ + NADH + uracil in the cytosol. MAR04344 (EC 1.3.1.1), no gene assigned. PMID 1260500. Rhea 20192, 20189; KEGG R00977; MetaNetX MNXR97816.
- 2-deoxy-D-ribose-1-phosphate + uracil <-> deoxyuridine + Pi in the cytosol. MAR04680 (EC 2.4.2.3), encoded by UPP2 or UPP1. PMID 14038100, 14156740, 6198074, 7838140. KEGG R02484; MetaNetX MNXR97818.
- ATP + deoxyuridine -> ADP + dUMP + H+ in the cytosol. MAR04641 (EC 2.7.1.21), encoded by TK1. PMID 1063125, 16630572, 3457791. KEGG R02099; MetaNetX MNXR97817.
- ATP + thymidine -> ADP + dTMP + H+ in the mitochondria. MAR04483 (EC 2.7.1.21), encoded by TK2. PMID 1063125, 14519855, 3457791. Rhea 19130, 19129; KEGG R01567; MetaNetX MNXR104885. Closed in the default model.
- dCDP + H2O -> dCMP + H+ + Pi in the cytosol. MAR04516 (EC 3.6.1.12), encoded by DCTPP1. PMID 6121703. Rhea 64953, 64952; KEGG R01667; MetaNetX MNXR101930.
- dCMP + H2O -> dUMP + NH3 in the cytosol. MAR04507 (EC 3.5.4.12), encoded by DCTD. PMID 8448179. Rhea 22925, 22924; KEGG R01663; MetaNetX MNXR97185.
- dCDP + dGDP <-> dCMP + dGTP in the cytosol. MAR08450 (EC 2.7.4.14), encoded by CMPK1. MetaNetX MNXR97049.
- 2 dCDP <-> dCMP + dCTP in the cytosol. MAR08452 (EC 2.7.4.14), encoded by CMPK1. MetaNetX MNXR97050.
- dADP + dCDP <-> dATP + dCMP in the cytosol. MAR08454 (EC 2.7.4.14), encoded by CMPK1. MetaNetX MNXR97051.
- 0.3 dATP + 0.2 dCTP + 0.2 dGTP + 0.3 dTTP -> DNA + PPi in the cytosol. MAR07160 (EC 2.7.7.7), encoded by (POLE4 and POLE3) or (POLD1 and POLD3 and POLD2 and POLD4) or (POLA2 and POLA1) or (POLA2 and POLD1 and POLD3 and POLE2 and POLA1 and POLD2 and POLE4 and POLE3 and POLD4 and POLE) or REV3L or POLQ or POLB or POLI or RFC5 or TENT4A or POLK or POLM or POLN or MYBBP1A or POLG or POLL or POLH or POLG2. KEGG R00379.
- DNA + H2O -> 0.3 dAMP + 0.2 dCMP + 0.2 dGMP + 0.3 dTMP + H+ in the cytosol. MAR07163 (EC 3.1.11.2), encoded by (RAD1 and RAD9A) or ATRIP or TREX2 or TREX1.
- 2 dADP <-> dAMP + dATP in the cytosol. MAR07802 (EC 2.7.4.3), encoded by AK5. MetaNetX MNXR95454.
- dADP + UDP <-> dATP + UMP in the cytosol. MAR07869 (EC 2.7.4.14), encoded by CMPK1. MetaNetX MNXR105122.
- CDP + dADP <-> CMP + dATP in the cytosol. MAR08469 (EC 2.7.4.14), encoded by CMPK1. MetaNetX MNXR97059.
- CDP + UDP <-> CTP + UMP in the cytosol. MAR07863 (EC 2.7.4.14), encoded by CMPK1. MetaNetX MNXR105119.
- 0.18 ATP + 0.3 CTP + 0.34 GTP + 0.18 UTP -> PPi + RNA in the cytosol. MAR07161 (EC 2.7.7.6, 2.7.7.19, 2.7.7.52), encoded by (POLR3G or POLR3GL) and (PAPOLA or PAPOLG or TENT2 or PAPOLB) and (TUT7 or TUT4 or TUT1) and POLR2J and POLR3B and POLR2B and POLR3E and POLR1H and POLR1A and POLR2E and POLRMT and POLR2F and POLR3H and POLR2C and POLR2I and MTPAP and POLR1B and POLR3F and POLR1E and POLR2D and POLR2K and POLR3A and POLR3K and POLR2H and POLR2G and POLR3D and POLR1C and POLR2L and POLR2A and POLR3C and POLR1D. KEGG R00444. Closed in the default model.
- H2O + RNA -> 0.18 AMP + 0.3 CMP + 0.34 GMP + H+ + 0.18 UMP in the cytosol. MAR07164 (EC 3.1.11.2), encoded by (RAD1 and RAD9A) or ATRIP or TREX2 or TREX1.
- 2 UDP <-> UMP + UTP in the cytosol. MAR07865 (EC 2.7.4.14), encoded by CMPK1. MetaNetX MNXR105120.
- GDP + UDP <-> GTP + UMP in the cytosol. MAR07867 (EC 2.7.4.14), encoded by CMPK1. MetaNetX MNXR105121.
- dCDP + UDP <-> dCTP + UMP in the cytosol. MAR07871 (EC 2.7.4.14), encoded by CMPK1. MetaNetX MNXR105123.
- CDP + dCDP <-> CMP + dCTP in the cytosol. MAR08471 (EC 2.7.4.14), encoded by CMPK1. MetaNetX MNXR97060.
- dGDP + UDP <-> dGTP + UMP in the cytosol. MAR07873 (EC 2.7.4.14), encoded by CMPK1. MetaNetX MNXR105124.
- CDP + dGDP <-> CMP + dGTP in the cytosol. MAR08448 (EC 2.7.4.14), encoded by CMPK1. MetaNetX MNXR97048.
- dCDP + UDP <-> dCMP + UTP in the cytosol. MAR08456 (EC 2.7.4.14), encoded by CMPK1. MetaNetX MNXR97052.
- CDP + dCDP <-> CTP + dCMP in the cytosol. MAR08463 (EC 2.7.4.14), encoded by CMPK1. MetaNetX MNXR97056.
- 2 CDP <-> CMP + CTP in the cytosol. MAR08465 (EC 2.7.4.14), encoded by CMPK1. MetaNetX MNXR96876.
- CDP + UDP <-> CMP + UTP in the cytosol. MAR08467 (EC 2.7.4.14), encoded by CMPK1. MetaNetX MNXR97058.
- ATP + deoxyguanosine -> ADP + dGMP + H+ in the mitochondria. MAR04601 (EC 2.7.1.113), encoded by DGUOK. PMID 15748706. KEGG R01967; MetaNetX MNXR97323.
- dADP + dGDP <-> dATP + dGMP in the mitochondria. MAR08481, no gene assigned. MetaNetX MNXR97324.
- ATP + deoxyadenosine -> ADP + dAMP + H+ in the cytosol. MAR04633 (EC 2.7.1.76), encoded by ADA. PMID 11812127, 202960. KEGG R02089; MetaNetX MNXR97079.
- 10-formyl-THF + GAR -> H+ + N-formyl-GAR + THF in the cytosol. MAR04806 (EC 2.1.2.2), encoded by GART. PMID 11381136, 4084560, 9265631. KEGG R04325; MetaNetX MNXR99623.
- guanosine + H2O -> NH3 + xanthosine in the cytosol. MAR05394 (EC 3.5.4.15), no gene assigned. PMID 10348987, 14725335. KEGG R02145; MetaNetX MNXR105466. Closed in the default model.
- 0.18 ADP + 0.3 CDP + 0.34 GDP + 0.18 UDP -> Pi + RNA in the cytosol. MAR07162 (EC 2.7.7.8), encoded by (POLR3G or POLR3GL) and (PAPOLA or PAPOLG or TENT2 or PAPOLB) and (TUT7 or TUT4 or TUT1) and POLR2J and POLR3B and POLR2B and POLR3E and POLR1H and POLR1A and POLR2E and POLRMT and POLR2F and POLR3H and POLR2C and POLR2I and MTPAP and POLR1B and POLR3F and POLR1E and POLR2D and POLR2K and POLR3A and POLR3K and POLR2H and POLR2G and POLR3D and POLR1C and POLR2L and POLR2A and POLR3C and POLR1D.
- AMP + H2O -> adenosine + Pi in the lysosome. MAR07713 (EC 3.1.3.5), encoded by NT5C2 or NT5C1A or NT5C3A or NT5C or NT5E or NT5C3B or NT5C1B or NT5M or NT5C1B-RDH14. Rhea 29376, 29375; KEGG R00183; MetaNetX MNXR102037. Closed in the default model.
- H2O + UMP -> Pi + uridine in the lysosome. MAR07716 (EC 3.1.3.5), encoded by NT5C2 or NT5C1A or NT5C3A or NT5C or NT5E or NT5C3B or NT5C1B or NT5M or NT5C1B-RDH14. Rhea 29360, 29359; KEGG R00963; MetaNetX MNXR102032. Closed in the default model.
- CMP + H2O -> cytidine + Pi in the lysosome. MAR07721 (EC 3.1.3.5), encoded by NT5C2 or NT5C1A or NT5C3A or NT5C or NT5E or NT5C3B or NT5C1B or NT5M or NT5C1B-RDH14. Rhea 29368, 29367; KEGG R00511; MetaNetX MNXR102034. Closed in the default model.
- dTMP + H2O -> Pi + thymidine in the lysosome. MAR07725 (EC 3.1.3.-), encoded by NT5C2 or NT5C1A or NT5C3A or NT5C or NT5E or NT5C3B or NT5C1B or NT5M or NT5C1B-RDH14. Rhea 11081, 11080; KEGG R01569; MetaNetX MNXR102035. Closed in the default model.
- GMP + H2O -> guanosine + Pi in the lysosome. MAR07728 (EC 3.1.3.5), encoded by NT5C2 or NT5C1A or NT5C3A or NT5C or NT5E or NT5C3B or NT5C1B or NT5M or NT5C1B-RDH14. Rhea 27715, 27714; KEGG R01227; MetaNetX MNXR100381. Closed in the default model.
- ADP + GDP -> AMP + GTP in the cytosol. MAR07800 (EC 2.7.4.3), encoded by AK5. Rhea 29866, 29863; MetaNetX MNXR95452. Closed in the default model.
- ADP + GDP <-> AMP + GTP in the mitochondria. MAR07801 (EC 2.7.4.10), encoded by AK3. Rhea 29866, 29863; MetaNetX MNXR95452.
- 2 UDP <-> UMP + UTP in the nucleus. MAR07866 (EC 2.7.4.14), encoded by CMPK1. MetaNetX MNXR105120.
- CDP + UDP <-> CTP + UMP in the nucleus. MAR07864 (EC 2.7.4.14), encoded by CMPK1. MetaNetX MNXR105119.
- ADP + CTP -> ATP + CDP in the nucleus. MAR07885 (EC 2.7.4.6), encoded by NME1-NME2 or NME1 or NME2. Rhea 25240, 25237; KEGG R00570; MetaNetX MNXR101936. Closed in the default model.
- CDP + dGDP <-> CMP + dGTP in the nucleus. MAR08449 (EC 2.7.4.14), encoded by CMPK1. MetaNetX MNXR97049.
- dGDP + UDP <-> dGTP + UMP in the nucleus. MAR07874 (EC 2.7.4.14), encoded by CMPK1. MetaNetX MNXR105124.
- ADP + dGTP -> ATP + dGDP in the nucleus. MAR07888 (EC 2.7.4.6), encoded by NME1-NME2 or NME1 or NME2. Rhea 27693, 27690; KEGG R01857; MetaNetX MNXR96118. Closed in the default model.
- dCDP + dGDP <-> dCMP + dGTP in the nucleus. MAR08451 (EC 2.7.4.14), encoded by CMPK1. MetaNetX MNXR97050.
- 2 dCDP <-> dCMP + dCTP in the nucleus. MAR08453 (EC 2.7.4.14), encoded by CMPK1. MetaNetX MNXR97051.
- dADP + dCDP <-> dATP + dCMP in the nucleus. MAR08455 (EC 2.7.4.14), encoded by CMPK1. MetaNetX MNXR97052.
- dADP + UDP <-> dATP + UMP in the nucleus. MAR07870 (EC 2.7.4.14), encoded by CMPK1. MetaNetX MNXR105122.
- ADP + dATP -> ATP + dADP in the nucleus. MAR07892 (EC 2.7.4.6), encoded by NME1-NME2 or NME1 or NME2. Rhea 27677, 27674; KEGG R01137; MetaNetX MNXR101940. Closed in the default model.
- CDP + dADP <-> CMP + dATP in the nucleus. MAR08470 (EC 2.7.4.14), encoded by CMPK1. MetaNetX MNXR97060.
- GDP + UDP <-> GTP + UMP in the nucleus. MAR07868 (EC 2.7.4.14), encoded by CMPK1. MetaNetX MNXR105121.
- dCDP + UDP <-> dCTP + UMP in the nucleus. MAR07872 (EC 2.7.4.14), encoded by CMPK1. MetaNetX MNXR105123.
- ADP + dCTP -> ATP + dCDP in the nucleus. MAR07891 (EC 2.7.4.6), encoded by NME1-NME2 or NME1 or NME2. Rhea 27681, 27678; KEGG R02326; MetaNetX MNXR101939. Closed in the default model.
- dCDP + UDP <-> dCMP + UTP in the nucleus. MAR08457 (EC 2.7.4.14), encoded by CMPK1. MetaNetX MNXR97047.
- ADP + dCDP <-> ATP + dCMP in the nucleus. MAR08459 (EC 2.7.4.14), encoded by CMPK1. Rhea 25097, 25094; KEGG R01665; MetaNetX MNXR97056.
- CDP + dCDP <-> CTP + dCMP in the nucleus. MAR08460 (EC 2.7.4.14), encoded by CMPK1. MetaNetX MNXR97057.
- 2 CDP <-> CMP + CTP in the nucleus. MAR08466 (EC 2.7.4.14), encoded by CMPK1. MetaNetX MNXR97058.
- dCDP + GDP <-> dCMP + GTP in the nucleus. MAR08462 (EC 2.7.4.14), encoded by CMPK1. MetaNetX MNXR97054.
- ADP + dCMP + H+ <-> ATP + deoxycytidine in the nucleus. MAR08478 (EC 2.7.1.74), encoded by DCK. KEGG R01666; MetaNetX MNXR97184.
- dCMP + H+ + UDP <-> deoxycytidine + UTP in the nucleus. MAR08479 (EC 2.7.1.74), encoded by DCK. MetaNetX MNXR97185.
- deoxycytidine + H2O -> deoxyuridine + NH3 in the nucleus. MAR08480 (EC 3.5.4.5), encoded by AICDA. KEGG R02485; MetaNetX MNXR97208. Closed in the default model.
- ADP + UTP -> ATP + UDP in the nucleus. MAR07884 (EC 2.7.4.6), encoded by NME1-NME2 or NME1 or NME2. Rhea 25101, 25098; KEGG R00156; MetaNetX MNXR101935. Closed in the default model.
- CDP + UDP <-> CMP + UTP in the nucleus. MAR08468 (EC 2.7.4.14), encoded by CMPK1. MetaNetX MNXR97059.
- CDP + dCDP <-> CMP + dCTP in the nucleus. MAR08472 (EC 2.7.4.14), encoded by CMPK1.
- ADP + UDP <-> ATP + UMP in the nucleus. MAR07876 (EC 2.7.4.14), encoded by CMPK1. Rhea 24403, 24400; KEGG R00158; MetaNetX MNXR105118.
- ADP + CDP <-> ATP + CMP in the nucleus. MAR08458 (EC 2.7.4.14), encoded by CMPK1. Rhea 11603, 11600; KEGG R00512; MetaNetX MNXR97053.
- CDP + GDP <-> CMP + GTP in the nucleus. MAR08464 (EC 2.7.4.14), encoded by CMPK1. MetaNetX MNXR96876.
- ADP + UDP -> ATP + UMP in the mitochondria. MAR07875 (EC 2.7.4.14), encoded by CMPK2. Rhea 24403, 24400; KEGG R00158; MetaNetX MNXR105118. Closed in the default model.
- H2O + UMP -> Pi + uridine in the mitochondria. MAR07717, encoded by NT5C2 or NT5C1A or NT5C3A or NT5C or NT5E or NT5C3B or NT5C1B or NT5M or NT5C1B-RDH14. Rhea 29360, 29359; KEGG R00963; MetaNetX MNXR102032. Closed in the default model.
- ADP + dITP -> ATP + dIDP in the cytosol. MAR07878 (EC 2.7.4.6), encoded by NME1-NME2 or NME3 or NME4 or NME5 or NME7 or NME6 or NME1 or NME2. Rhea 30942, 30939; KEGG R03530; MetaNetX MNXR101934. Closed in the default model.
- dITP + H2O -> dIMP + H+ + PPi in the cytosol. MAR07879 (EC 3.6.1.19), encoded by ITPA. Rhea 28343, 28342; MetaNetX MNXR102050.
- dIMP + H2O -> deoxyinosine + Pi in the cytosol. MAR07880 (EC 3.1.3.-), encoded by NT5C. MetaNetX MNXR102031.
- ADP + dITP -> ATP + dIDP in the nucleus. MAR07881 (EC 2.7.4.6), encoded by NME1-NME2 or NME1 or NME2. Rhea 30942, 30939; KEGG R03530; MetaNetX MNXR101934. Closed in the default model.
- ADP + GTP -> ATP + GDP in the nucleus. MAR07882 (EC 2.7.4.6), encoded by NME1-NME2 or NME1 or NME2. Rhea 27689, 27686; KEGG R00330; MetaNetX MNXR96119. Closed in the default model.
- ADP + UTP -> ATP + UDP in the mitochondria. MAR07883 (EC 2.7.4.6), encoded by NME1-NME2 or NME3 or NME4 or NME5 or NME7 or AK9 or NME6 or NME1 or NME2. Rhea 25101, 25098; KEGG R00156; MetaNetX MNXR101935. Closed in the default model.
- ADP + dTTP <-> ATP + dTDP in the mitochondria. MAR07886 (EC 2.7.4.6), encoded by NME1-NME2 or NME3 or NME4 or NME5 or NME7 or AK9 or NME6 or NME1 or NME2. Rhea 27685, 27682; KEGG R02093; MetaNetX MNXR101937.
- ADP + dTTP -> ATP + dTDP in the nucleus. MAR07887 (EC 2.7.4.6), encoded by NME1-NME2 or NME1 or NME2. Rhea 27685, 27682; KEGG R02093; MetaNetX MNXR101937. Closed in the default model.
- ADP + dUTP -> ATP + dUDP in the nucleus. MAR07889 (EC 2.7.4.6), encoded by NME1-NME2 or NME1 or NME2. Rhea 28585, 28582; KEGG R02331; MetaNetX MNXR101938. Closed in the default model.
- ADP + dCTP <-> ATP + dCDP in the mitochondria. MAR07890 (EC 2.7.4.6), encoded by NME1-NME2 or NME3 or NME4 or NME5 or NME7 or AK9 or NME6 or NME1 or NME2. Rhea 27681, 27678; KEGG R02326; MetaNetX MNXR101939.
- ADP + ITP -> ATP + IDP in the nucleus. MAR07893 (EC 2.7.4.6), encoded by NME1-NME2 or NME1 or NME2. Rhea 30350, 30347; KEGG R00722; MetaNetX MNXR101941. Closed in the default model.
- cGMP + H2O -> GMP + H+ in the nucleus. MAR08083 (EC 3.1.4.35), encoded by PDE4A or PDE8A or PDE6C or PDE4C or PDE10A or PDE8B or PDE4D or PDE1A or PDE1B or PDE11A or PDE6A or PDE6B or IL18BP or PDE5A or PDE6H or PDE3B or PDE1C or PDE6D or PDE9A or PDE7B or PDE3A or PDE4B or PDE6G or PDE2A or PDE7A. KEGG R01234; MetaNetX MNXR100078. Closed in the default model.
- cGMP + H2O -> GMP + H+ in the Golgi apparatus. MAR08085 (EC 3.1.4.17), encoded by PDE4A or PDE8A or PDE6C or PDE4C or PDE10A or PDE8B or PDE4D or PDE1A or PDE1B or PDE11A or PDE6A or PDE6B or IL18BP or PDE5A or PDE6H or PDE3B or PDE1C or PDE6D or PDE9A or PDE7B or PDE3A or PDE4B or PDE6G or PDE2A or PDE7A. KEGG R01234; MetaNetX MNXR100078. Closed in the default model.
- cAMP + H2O -> AMP + H+ in the Golgi apparatus. MAR08087 (EC 3.1.4.17), encoded by PDE4A or PDE8A or PDE6C or PDE4C or PDE10A or PDE8B or PDE4D or PDE1A or PDE1B or PDE11A or PDE6A or PDE6B or IL18BP or PDE5A or PDE6H or PDE3B or PDE1C or PDE6D or PDE9A or PDE7B or PDE3A or PDE4B or PDE6G or PDE2A or PDE7A. KEGG R00191; MetaNetX MNXR95886. Closed in the default model.
- ADP-glucose + H2O -> AMP + glucose-1-phosphate + 2 H+ in the cytosol. MAR08443 (EC 3.6.1.13), encoded by NUDT5 or ADPRM or NUDT9. KEGG R00951; MetaNetX MNXR95478.
- ADP-mannose + H2O -> AMP + 2 H+ + mannose-1-phosphate in the cytosol. MAR08444 (EC 3.6.1.13), encoded by NUDT5 or ADPRM or NUDT9. KEGG R02677; MetaNetX MNXR95479.
- ATP + cytidine -> ADP + CMP + H+ in the mitochondria. MAR08445, encoded by UCK1 or UCK2 or UCKL1. Rhea 24675, 24674; KEGG R00513; MetaNetX MNXR97039. Closed in the default model.
- cytidine + H2O -> NH3 + uridine in the nucleus. MAR08446 (EC 3.5.4.5), encoded by AICDA. KEGG R01878; MetaNetX MNXR97043. Closed in the default model.
- dCDP + GDP -> dCMP + GTP in the cytosol. MAR08461 (EC 2.7.4.3), encoded by AK5. MetaNetX MNXR97057. Closed in the default model.
- deoxyadenosine + H2O -> deoxyinosine + NH3 in the extracellular. MAR08473 (EC 3.5.4.4), encoded by ADA. KEGG R02556; MetaNetX MNXR97079.
- ATP + 2 H2O -> AMP + 2 H+ + 2 Pi in the extracellular. MAR08474 (EC 3.6.1.5, 3.6.1.6, 3.6.1.42), encoded by ENTPD2 or ENTPD1 or ENTPD3 or CANT1 or ENTPD5 or ENTPD8 or ENTPD4 or ENTPD6. Rhea 20989, 20988; KEGG R00085; MetaNetX MNXR96128. Closed in the default model.
- ADP + dCMP + H+ <-> ATP + deoxycytidine in the mitochondria. MAR08477, encoded by DCK. KEGG R01666; MetaNetX MNXR95433.
- H+ + NADPH + oxidized thioredoxin -> NADP+ + thioredoxin in the mitochondria. MAR08482 (EC 1.8.1.9), encoded by TXNRD2 or TXNRD3 or TXNRD1. KEGG R02016; MetaNetX MNXR104766. Closed in the default model.
- dUTP + H2O -> dUMP + H+ + PPi in the nucleus. MAR08483 (EC 3.6.1.23), encoded by DUT. Rhea 10249, 10248; KEGG R02100; MetaNetX MNXR97869.
- H2O + UDP -> H+ + Pi + UMP in the Golgi apparatus. MAR08485 (EC 3.6.1.6), encoded by CANT1 or ENTPD4 or ENTPD6. Rhea 64877, 64876; KEGG R00155; MetaNetX MNXR101931.
- adenosine + Pi <-> adenine + ribose-1-phosphate in the cytosol. MAR08486 (EC 2.4.2.1), encoded by PNP. KEGG R01561; MetaNetX MNXR103343.
- H2O + UMP -> Pi + uridine in the extracellular. MAR08487 (EC 3.1.3.5), encoded by NT5C3A or NT5E. Rhea 29360, 29359; KEGG R00963; MetaNetX MNXR102032.
- H2O + XTP -> H+ + PPi + xanthosine-5-phosphate in the cytosol. MAR08488 (EC 3.6.1.19), encoded by ITPA. KEGG R02720; MetaNetX MNXR102051.
- H2O + ITP -> H+ + IMP + PPi in the cytosol. MAR08489 (EC 3.6.1.19), encoded by ITPA. Rhea 29400, 29399; KEGG R00720; MetaNetX MNXR102056.
- ATP + dUMP -> ADP + dUDP in the mitochondria. MAR04640 (EC 2.7.4.4, 2.7.4.9), encoded by DTYMK. PMID 13363863, 13363863. Rhea 30656, 30655; KEGG R02098; MetaNetX MNXR105160.
- ATP + deoxyuridine -> ADP + dUMP + H+ in the mitochondria. MAR06625 (EC 2.7.1.21), encoded by TK2. KEGG R02099; MetaNetX MNXR97817. Closed in the default model.
- dUMP + H2O -> deoxyuridine + Pi in the mitochondria. MAR06626 (EC 3.1.3.-), encoded by NT5C or NT5M. KEGG R02102; MetaNetX MNXR102028. Closed in the default model.